Transport in Homo sapiens (part 21 of 100)
Subsystem of EC_HMR (SysBioChalmers/EnzymeConstrained_humanModels), a genome-scale metabolic model of Homo sapiens. It holds 22879 reactions.
The model file names no subsystems; reactions are grouped by the subsystem or pathway that their identifiers have in BiGG, VMH, KEGG or MetaCyc, so a group may be only a fragment of its pathway.

- 4.59137e-06 prot_Q5FVE4 [peroxisome] + pmet_HMR_0429 [cytosol] → (11Z,14Z)-eicosadienoyl-CoA [cytosol] + AMP [cytosol] + PPi [cytosol]. (No4), no gene assigned.
- 4.59137e-06 prot_O14975 [peroxisome] + pmet_HMR_0429 [cytosol] → (11Z,14Z)-eicosadienoyl-CoA [cytosol] + AMP [cytosol] + PPi [cytosol]. (No5), no gene assigned.
- 4.59137e-06 prot_P33121 [peroxisome] + pmet_HMR_0429 [cytosol] → (11Z,14Z)-eicosadienoyl-CoA [cytosol] + AMP [cytosol] + PPi [cytosol]. (No6), no gene assigned.
- 4.59137e-06 prot_Q9UKU0 [peroxisome] + pmet_HMR_0429 [cytosol] → (11Z,14Z)-eicosadienoyl-CoA [cytosol] + AMP [cytosol] + PPi [cytosol]. (No7), no gene assigned.
- 4.59137e-06 prot_Q9ULC5 [peroxisome] + pmet_HMR_0429 [cytosol] → (11Z,14Z)-eicosadienoyl-CoA [cytosol] + AMP [cytosol] + PPi [cytosol]. (No8), no gene assigned.
- 4.59137e-06 prot_O60488 [peroxisome] + pmet_HMR_0433 [cytosol] → (13Z,16Z)-docosadienoyl-CoA [cytosol] + AMP [cytosol] + PPi [cytosol]. (No1), no gene assigned.
- 4.59137e-06 prot_Q96GR2 [peroxisome] + pmet_HMR_0433 [cytosol] → (13Z,16Z)-docosadienoyl-CoA [cytosol] + AMP [cytosol] + PPi [cytosol]. (No2), no gene assigned.
- 4.59137e-06 prot_O95573 [peroxisome] + pmet_HMR_0433 [cytosol] → (13Z,16Z)-docosadienoyl-CoA [cytosol] + AMP [cytosol] + PPi [cytosol]. (No3), no gene assigned.
- 4.59137e-06 prot_Q5FVE4 [peroxisome] + pmet_HMR_0433 [cytosol] → (13Z,16Z)-docosadienoyl-CoA [cytosol] + AMP [cytosol] + PPi [cytosol]. (No4), no gene assigned.
- 4.59137e-06 prot_O14975 [peroxisome] + pmet_HMR_0433 [cytosol] → (13Z,16Z)-docosadienoyl-CoA [cytosol] + AMP [cytosol] + PPi [cytosol]. (No5), no gene assigned.
- 4.59137e-06 prot_P33121 [peroxisome] + pmet_HMR_0433 [cytosol] → (13Z,16Z)-docosadienoyl-CoA [cytosol] + AMP [cytosol] + PPi [cytosol]. (No6), no gene assigned.
- 4.59137e-06 prot_Q9UKU0 [peroxisome] + pmet_HMR_0433 [cytosol] → (13Z,16Z)-docosadienoyl-CoA [cytosol] + AMP [cytosol] + PPi [cytosol]. (No7), no gene assigned.
- 4.59137e-06 prot_Q9ULC5 [peroxisome] + pmet_HMR_0433 [cytosol] → (13Z,16Z)-docosadienoyl-CoA [cytosol] + AMP [cytosol] + PPi [cytosol]. (No8), no gene assigned.
- 4.59137e-06 prot_O60488 [peroxisome] + pmet_HMR_0437 [cytosol] → 10,13,16-docosatriynoic acid [cytosol] + ATP [cytosol] + CoA [cytosol]. (No1), no gene assigned.
- 4.59137e-06 prot_Q96GR2 [peroxisome] + pmet_HMR_0437 [cytosol] → 10,13,16-docosatriynoic acid [cytosol] + ATP [cytosol] + CoA [cytosol]. (No2), no gene assigned.
- 4.59137e-06 prot_O95573 [peroxisome] + pmet_HMR_0437 [cytosol] → 10,13,16-docosatriynoic acid [cytosol] + ATP [cytosol] + CoA [cytosol]. (No3), no gene assigned.
- 4.59137e-06 prot_Q5FVE4 [peroxisome] + pmet_HMR_0437 [cytosol] → 10,13,16-docosatriynoic acid [cytosol] + ATP [cytosol] + CoA [cytosol]. (No4), no gene assigned.
- 4.59137e-06 prot_O14975 [peroxisome] + pmet_HMR_0437 [cytosol] → 10,13,16-docosatriynoic acid [cytosol] + ATP [cytosol] + CoA [cytosol]. (No5), no gene assigned.
- 4.59137e-06 prot_P33121 [peroxisome] + pmet_HMR_0437 [cytosol] → 10,13,16-docosatriynoic acid [cytosol] + ATP [cytosol] + CoA [cytosol]. (No6), no gene assigned.
- 4.59137e-06 prot_Q9UKU0 [peroxisome] + pmet_HMR_0437 [cytosol] → 10,13,16-docosatriynoic acid [cytosol] + ATP [cytosol] + CoA [cytosol]. (No7), no gene assigned.
- 4.59137e-06 prot_Q9ULC5 [peroxisome] + pmet_HMR_0437 [cytosol] → 10,13,16-docosatriynoic acid [cytosol] + ATP [cytosol] + CoA [cytosol]. (No8), no gene assigned.
- 4.59137e-06 prot_O60488 [peroxisome] + pmet_HMR_2942 [endoplasmic reticulum] → ATP [endoplasmic reticulum] + CoA [endoplasmic reticulum] + lauric acid [endoplasmic reticulum]. (No1), no gene assigned.
- 4.59137e-06 prot_Q96GR2 [peroxisome] + pmet_HMR_2942 [endoplasmic reticulum] → ATP [endoplasmic reticulum] + CoA [endoplasmic reticulum] + lauric acid [endoplasmic reticulum]. (No2), no gene assigned.
- 4.59137e-06 prot_O95573 [peroxisome] + pmet_HMR_2942 [endoplasmic reticulum] → ATP [endoplasmic reticulum] + CoA [endoplasmic reticulum] + lauric acid [endoplasmic reticulum]. (No3), no gene assigned.
- 4.59137e-06 prot_Q5FVE4 [peroxisome] + pmet_HMR_2942 [endoplasmic reticulum] → ATP [endoplasmic reticulum] + CoA [endoplasmic reticulum] + lauric acid [endoplasmic reticulum]. (No4), no gene assigned.
- 4.59137e-06 prot_O14975 [peroxisome] + pmet_HMR_2942 [endoplasmic reticulum] → ATP [endoplasmic reticulum] + CoA [endoplasmic reticulum] + lauric acid [endoplasmic reticulum]. (No5), no gene assigned.
- 4.59137e-06 prot_P33121 [peroxisome] + pmet_HMR_2942 [endoplasmic reticulum] → ATP [endoplasmic reticulum] + CoA [endoplasmic reticulum] + lauric acid [endoplasmic reticulum]. (No6), no gene assigned.
- 4.59137e-06 prot_Q9UKU0 [peroxisome] + pmet_HMR_2942 [endoplasmic reticulum] → ATP [endoplasmic reticulum] + CoA [endoplasmic reticulum] + lauric acid [endoplasmic reticulum]. (No7), no gene assigned.
- 4.59137e-06 prot_Q9ULC5 [peroxisome] + pmet_HMR_2942 [endoplasmic reticulum] → ATP [endoplasmic reticulum] + CoA [endoplasmic reticulum] + lauric acid [endoplasmic reticulum]. (No8), no gene assigned.
- 4.59137e-06 prot_O60488 [peroxisome] + pmet_HMR_2943 [endoplasmic reticulum] → ATP [endoplasmic reticulum] + CoA [endoplasmic reticulum] + tridecylic acid [endoplasmic reticulum]. (No1), no gene assigned.
- 4.59137e-06 prot_Q96GR2 [peroxisome] + pmet_HMR_2943 [endoplasmic reticulum] → ATP [endoplasmic reticulum] + CoA [endoplasmic reticulum] + tridecylic acid [endoplasmic reticulum]. (No2), no gene assigned.
- 4.59137e-06 prot_O95573 [peroxisome] + pmet_HMR_2943 [endoplasmic reticulum] → ATP [endoplasmic reticulum] + CoA [endoplasmic reticulum] + tridecylic acid [endoplasmic reticulum]. (No3), no gene assigned.
- 4.59137e-06 prot_Q5FVE4 [peroxisome] + pmet_HMR_2943 [endoplasmic reticulum] → ATP [endoplasmic reticulum] + CoA [endoplasmic reticulum] + tridecylic acid [endoplasmic reticulum]. (No4), no gene assigned.
- 4.59137e-06 prot_O14975 [peroxisome] + pmet_HMR_2943 [endoplasmic reticulum] → ATP [endoplasmic reticulum] + CoA [endoplasmic reticulum] + tridecylic acid [endoplasmic reticulum]. (No5), no gene assigned.
- 4.59137e-06 prot_P33121 [peroxisome] + pmet_HMR_2943 [endoplasmic reticulum] → ATP [endoplasmic reticulum] + CoA [endoplasmic reticulum] + tridecylic acid [endoplasmic reticulum]. (No6), no gene assigned.
- 4.59137e-06 prot_Q9UKU0 [peroxisome] + pmet_HMR_2943 [endoplasmic reticulum] → ATP [endoplasmic reticulum] + CoA [endoplasmic reticulum] + tridecylic acid [endoplasmic reticulum]. (No7), no gene assigned.
- 4.59137e-06 prot_Q9ULC5 [peroxisome] + pmet_HMR_2943 [endoplasmic reticulum] → ATP [endoplasmic reticulum] + CoA [endoplasmic reticulum] + tridecylic acid [endoplasmic reticulum]. (No8), no gene assigned.
- 4.59137e-06 prot_O60488 [peroxisome] + pmet_HMR_2944 [endoplasmic reticulum] → ATP [endoplasmic reticulum] + CoA [endoplasmic reticulum] + myristic acid [endoplasmic reticulum]. (No1), no gene assigned.
- 4.59137e-06 prot_Q96GR2 [peroxisome] + pmet_HMR_2944 [endoplasmic reticulum] → ATP [endoplasmic reticulum] + CoA [endoplasmic reticulum] + myristic acid [endoplasmic reticulum]. (No2), no gene assigned.
- 4.59137e-06 prot_O95573 [peroxisome] + pmet_HMR_2944 [endoplasmic reticulum] → ATP [endoplasmic reticulum] + CoA [endoplasmic reticulum] + myristic acid [endoplasmic reticulum]. (No3), no gene assigned.
- 4.59137e-06 prot_Q5FVE4 [peroxisome] + pmet_HMR_2944 [endoplasmic reticulum] → ATP [endoplasmic reticulum] + CoA [endoplasmic reticulum] + myristic acid [endoplasmic reticulum]. (No4), no gene assigned.
- 4.59137e-06 prot_O14975 [peroxisome] + pmet_HMR_2944 [endoplasmic reticulum] → ATP [endoplasmic reticulum] + CoA [endoplasmic reticulum] + myristic acid [endoplasmic reticulum]. (No5), no gene assigned.
- 4.59137e-06 prot_P33121 [peroxisome] + pmet_HMR_2944 [endoplasmic reticulum] → ATP [endoplasmic reticulum] + CoA [endoplasmic reticulum] + myristic acid [endoplasmic reticulum]. (No6), no gene assigned.
- 4.59137e-06 prot_Q9UKU0 [peroxisome] + pmet_HMR_2944 [endoplasmic reticulum] → ATP [endoplasmic reticulum] + CoA [endoplasmic reticulum] + myristic acid [endoplasmic reticulum]. (No7), no gene assigned.
- 4.59137e-06 prot_Q9ULC5 [peroxisome] + pmet_HMR_2944 [endoplasmic reticulum] → ATP [endoplasmic reticulum] + CoA [endoplasmic reticulum] + myristic acid [endoplasmic reticulum]. (No8), no gene assigned.
- 4.59137e-06 prot_O60488 [peroxisome] + pmet_HMR_2945 [endoplasmic reticulum] → ATP [endoplasmic reticulum] + CoA [endoplasmic reticulum] + physeteric acid [endoplasmic reticulum]. (No1), no gene assigned.
- 4.59137e-06 prot_Q96GR2 [peroxisome] + pmet_HMR_2945 [endoplasmic reticulum] → ATP [endoplasmic reticulum] + CoA [endoplasmic reticulum] + physeteric acid [endoplasmic reticulum]. (No2), no gene assigned.
- 4.59137e-06 prot_O95573 [peroxisome] + pmet_HMR_2945 [endoplasmic reticulum] → ATP [endoplasmic reticulum] + CoA [endoplasmic reticulum] + physeteric acid [endoplasmic reticulum]. (No3), no gene assigned.
- 4.59137e-06 prot_Q5FVE4 [peroxisome] + pmet_HMR_2945 [endoplasmic reticulum] → ATP [endoplasmic reticulum] + CoA [endoplasmic reticulum] + physeteric acid [endoplasmic reticulum]. (No4), no gene assigned.
- 4.59137e-06 prot_O14975 [peroxisome] + pmet_HMR_2945 [endoplasmic reticulum] → ATP [endoplasmic reticulum] + CoA [endoplasmic reticulum] + physeteric acid [endoplasmic reticulum]. (No5), no gene assigned.
- 4.59137e-06 prot_P33121 [peroxisome] + pmet_HMR_2945 [endoplasmic reticulum] → ATP [endoplasmic reticulum] + CoA [endoplasmic reticulum] + physeteric acid [endoplasmic reticulum]. (No6), no gene assigned.
- 4.59137e-06 prot_Q9UKU0 [peroxisome] + pmet_HMR_2945 [endoplasmic reticulum] → ATP [endoplasmic reticulum] + CoA [endoplasmic reticulum] + physeteric acid [endoplasmic reticulum]. (No7), no gene assigned.
- 4.59137e-06 prot_Q9ULC5 [peroxisome] + pmet_HMR_2945 [endoplasmic reticulum] → ATP [endoplasmic reticulum] + CoA [endoplasmic reticulum] + physeteric acid [endoplasmic reticulum]. (No8), no gene assigned.
- 4.59137e-06 prot_O60488 [peroxisome] + pmet_HMR_2946 [endoplasmic reticulum] → (9E)-tetradecenoyl-CoA [endoplasmic reticulum] + AMP [endoplasmic reticulum] + PPi [endoplasmic reticulum]. (No1), no gene assigned.
- (9E)-tetradecenoyl-CoA [endoplasmic reticulum] + L-carnitine [endoplasmic reticulum] + 7.21501e-06 prot_P43155 [peroxisome] → CoA [endoplasmic reticulum] + tetradecenoylcarnitine(5) [endoplasmic reticulum]. (No1), no gene assigned.
- CoA [endoplasmic reticulum] + tetradecenoylcarnitine(5) [endoplasmic reticulum] + 7.21501e-06 prot_P43155 [peroxisome] → (9E)-tetradecenoyl-CoA [endoplasmic reticulum] + L-carnitine [endoplasmic reticulum]. (reversible) (No1), no gene assigned.
- (7Z)-tetradecenoyl-CoA [endoplasmic reticulum] + L-carnitine [endoplasmic reticulum] + 7.21501e-06 prot_P43155 [peroxisome] → CoA [endoplasmic reticulum] + tetradecenoylcarnitine(7) [endoplasmic reticulum]. (No1), no gene assigned.
- CoA [endoplasmic reticulum] + tetradecenoylcarnitine(7) [endoplasmic reticulum] + 7.21501e-06 prot_P43155 [peroxisome] → (7Z)-tetradecenoyl-CoA [endoplasmic reticulum] + L-carnitine [endoplasmic reticulum]. (reversible) (No1), no gene assigned.
- 5-tetradecenoyl-CoA [endoplasmic reticulum] + L-carnitine [endoplasmic reticulum] + 7.21501e-06 prot_P43155 [peroxisome] → CoA [endoplasmic reticulum] + tetradecenoylcarnitine(9) [endoplasmic reticulum]. (No1), no gene assigned.
- CoA [endoplasmic reticulum] + tetradecenoylcarnitine(9) [endoplasmic reticulum] + 7.21501e-06 prot_P43155 [peroxisome] → 5-tetradecenoyl-CoA [endoplasmic reticulum] + L-carnitine [endoplasmic reticulum]. (reversible) (No1), no gene assigned.
- 7-hexadecenoyl-CoA [endoplasmic reticulum] + L-carnitine [endoplasmic reticulum] + 7.21501e-06 prot_P43155 [peroxisome] → CoA [endoplasmic reticulum] + hexadecenoylcarnitine(9) [endoplasmic reticulum]. (No1), no gene assigned.
- CoA [endoplasmic reticulum] + hexadecenoylcarnitine(9) [endoplasmic reticulum] + 7.21501e-06 prot_P43155 [peroxisome] → 7-hexadecenoyl-CoA [endoplasmic reticulum] + L-carnitine [endoplasmic reticulum]. (reversible) (No1), no gene assigned.
- (10Z)-heptadecenoyl-CoA [endoplasmic reticulum] + L-carnitine [endoplasmic reticulum] + 7.21501e-06 prot_P43155 [peroxisome] → CoA [endoplasmic reticulum] + heptadecenoylcarnitine(7) [endoplasmic reticulum]. (No1), no gene assigned.
- CoA [endoplasmic reticulum] + heptadecenoylcarnitine(7) [endoplasmic reticulum] + 7.21501e-06 prot_P43155 [peroxisome] → (10Z)-heptadecenoyl-CoA [endoplasmic reticulum] + L-carnitine [endoplasmic reticulum]. (reversible) (No1), no gene assigned.
- 9-heptadecenoyl-CoA [endoplasmic reticulum] + L-carnitine [endoplasmic reticulum] + 7.21501e-06 prot_P43155 [peroxisome] → CoA [endoplasmic reticulum] + heptadecenoylcarnitine(8) [endoplasmic reticulum]. (No1), no gene assigned.
- CoA [endoplasmic reticulum] + heptadecenoylcarnitine(8) [endoplasmic reticulum] + 7.21501e-06 prot_P43155 [peroxisome] → 9-heptadecenoyl-CoA [endoplasmic reticulum] + L-carnitine [endoplasmic reticulum]. (reversible) (No1), no gene assigned.
- (13Z)-octadecenoyl-CoA [endoplasmic reticulum] + L-carnitine [endoplasmic reticulum] + 7.21501e-06 prot_P43155 [peroxisome] → CoA [endoplasmic reticulum] + octadecenoylcarnitine(5) [endoplasmic reticulum]. (No1), no gene assigned.
- CoA [endoplasmic reticulum] + octadecenoylcarnitine(5) [endoplasmic reticulum] + 7.21501e-06 prot_P43155 [peroxisome] → (13Z)-octadecenoyl-CoA [endoplasmic reticulum] + L-carnitine [endoplasmic reticulum]. (reversible) (No1), no gene assigned.
- (7Z)-octadecenoyl-CoA [endoplasmic reticulum] + L-carnitine [endoplasmic reticulum] + 7.21501e-06 prot_P43155 [peroxisome] → CoA [endoplasmic reticulum] + octadecenoylcarnitine(11) [endoplasmic reticulum]. (No1), no gene assigned.
- CoA [endoplasmic reticulum] + octadecenoylcarnitine(11) [endoplasmic reticulum] + 7.21501e-06 prot_P43155 [peroxisome] → (7Z)-octadecenoyl-CoA [endoplasmic reticulum] + L-carnitine [endoplasmic reticulum]. (reversible) (No1), no gene assigned.
- (11Z)-eicosenoyl-CoA [endoplasmic reticulum] + L-carnitine [endoplasmic reticulum] + 7.21501e-06 prot_P43155 [peroxisome] → CoA [endoplasmic reticulum] + eicosenoylcarnitine(9) [endoplasmic reticulum]. (No1), no gene assigned.
- CoA [endoplasmic reticulum] + eicosenoylcarnitine(9) [endoplasmic reticulum] + 7.21501e-06 prot_P43155 [peroxisome] → (11Z)-eicosenoyl-CoA [endoplasmic reticulum] + L-carnitine [endoplasmic reticulum]. (reversible) (No1), no gene assigned.
- 9-eicosenoyl-CoA [endoplasmic reticulum] + L-carnitine [endoplasmic reticulum] + 7.21501e-06 prot_P43155 [peroxisome] → CoA [endoplasmic reticulum] + eicosenoylcarnitine(11) [endoplasmic reticulum]. (No1), no gene assigned.
- CoA [endoplasmic reticulum] + eicosenoylcarnitine(11) [endoplasmic reticulum] + 7.21501e-06 prot_P43155 [peroxisome] → 9-eicosenoyl-CoA [endoplasmic reticulum] + L-carnitine [endoplasmic reticulum]. (reversible) (No1), no gene assigned.
- (13Z)-eicosenoyl-CoA [endoplasmic reticulum] + L-carnitine [endoplasmic reticulum] + 7.21501e-06 prot_P43155 [peroxisome] → CoA [endoplasmic reticulum] + eicosenoylcarnitine(7) [endoplasmic reticulum]. (No1), no gene assigned.
- CoA [endoplasmic reticulum] + eicosenoylcarnitine(7) [endoplasmic reticulum] + 7.21501e-06 prot_P43155 [peroxisome] → (13Z)-eicosenoyl-CoA [endoplasmic reticulum] + L-carnitine [endoplasmic reticulum]. (reversible) (No1), no gene assigned.
- (8Z,11Z)-eicosadienoyl-CoA [endoplasmic reticulum] + L-carnitine [endoplasmic reticulum] + 7.21501e-06 prot_P43155 [peroxisome] → (8Z,11Z)-eicosadienoylcarnitine [endoplasmic reticulum] + CoA [endoplasmic reticulum]. (No1), no gene assigned.
- (8Z,11Z)-eicosadienoylcarnitine [endoplasmic reticulum] + CoA [endoplasmic reticulum] + 7.21501e-06 prot_P43155 [peroxisome] → (8Z,11Z)-eicosadienoyl-CoA [endoplasmic reticulum] + L-carnitine [endoplasmic reticulum]. (reversible) (No1), no gene assigned.
- (5Z,8Z,11Z)-eicosatrienoyl-CoA [endoplasmic reticulum] + L-carnitine [endoplasmic reticulum] + 7.21501e-06 prot_P43155 [peroxisome] → (5Z,8Z,11Z)-eicosatrienoylcarnitine [endoplasmic reticulum] + CoA [endoplasmic reticulum]. (No1), no gene assigned.
- (5Z,8Z,11Z)-eicosatrienoylcarnitine [endoplasmic reticulum] + CoA [endoplasmic reticulum] + 7.21501e-06 prot_P43155 [peroxisome] → (5Z,8Z,11Z)-eicosatrienoyl-CoA [endoplasmic reticulum] + L-carnitine [endoplasmic reticulum]. (reversible) (No1), no gene assigned.
- (13Z)-docosenoyl-CoA [endoplasmic reticulum] + L-carnitine [endoplasmic reticulum] + 7.21501e-06 prot_P43155 [peroxisome] → CoA [endoplasmic reticulum] + docosenoylcarnitine [endoplasmic reticulum]. (No1), no gene assigned.
- CoA [endoplasmic reticulum] + docosenoylcarnitine [endoplasmic reticulum] + 7.21501e-06 prot_P43155 [peroxisome] → (13Z)-docosenoyl-CoA [endoplasmic reticulum] + L-carnitine [endoplasmic reticulum]. (reversible) (No1), no gene assigned.
- (11Z)-docosenoyl-CoA [endoplasmic reticulum] + L-carnitine [endoplasmic reticulum] + 7.21501e-06 prot_P43155 [peroxisome] → CoA [endoplasmic reticulum] + docosenoylcarnitine(11) [endoplasmic reticulum]. (No1), no gene assigned.
- CoA [endoplasmic reticulum] + docosenoylcarnitine(11) [endoplasmic reticulum] + 7.21501e-06 prot_P43155 [peroxisome] → (11Z)-docosenoyl-CoA [endoplasmic reticulum] + L-carnitine [endoplasmic reticulum]. (reversible) (No1), no gene assigned.
- (6Z,9Z,12Z,15Z)-octadecatetraenoyl-CoA [endoplasmic reticulum] + L-carnitine [endoplasmic reticulum] + 7.21501e-06 prot_P43155 [peroxisome] → (6Z,9Z,12Z,15Z)-octadecatetraenoylcarnitine [endoplasmic reticulum] + CoA [endoplasmic reticulum]. (No1), no gene assigned.
- (6Z,9Z,12Z,15Z)-octadecatetraenoylcarnitine [endoplasmic reticulum] + CoA [endoplasmic reticulum] + 7.21501e-06 prot_P43155 [peroxisome] → (6Z,9Z,12Z,15Z)-octadecatetraenoyl-CoA [endoplasmic reticulum] + L-carnitine [endoplasmic reticulum]. (reversible) (No1), no gene assigned.
- (8Z,11Z,14Z,17Z)-eicosatetraenoyl-CoA [endoplasmic reticulum] + L-carnitine [endoplasmic reticulum] + 7.21501e-06 prot_P43155 [peroxisome] → (8Z,11Z,14Z,17Z)-eicosatetraenoylcarnitine [endoplasmic reticulum] + CoA [endoplasmic reticulum]. (No1), no gene assigned.
- (8Z,11Z,14Z,17Z)-eicosatetraenoylcarnitine [endoplasmic reticulum] + CoA [endoplasmic reticulum] + 7.21501e-06 prot_P43155 [peroxisome] → (8Z,11Z,14Z,17Z)-eicosatetraenoyl-CoA [endoplasmic reticulum] + L-carnitine [endoplasmic reticulum]. (reversible) (No1), no gene assigned.
- (5Z,8Z,11Z,14Z,17Z)-eicosapentaenoyl-CoA [endoplasmic reticulum] + L-carnitine [endoplasmic reticulum] + 7.21501e-06 prot_P43155 [peroxisome] → (5Z,8Z,11Z,14Z,17Z)-eicosapentaenoylcarnitine [endoplasmic reticulum] + CoA [endoplasmic reticulum]. (No1), no gene assigned.
- (5Z,8Z,11Z,14Z,17Z)-eicosapentaenoylcarnitine [endoplasmic reticulum] + CoA [endoplasmic reticulum] + 7.21501e-06 prot_P43155 [peroxisome] → (5Z,8Z,11Z,14Z,17Z)-eicosapentaenoyl-CoA [endoplasmic reticulum] + L-carnitine [endoplasmic reticulum]. (reversible) (No1), no gene assigned.
- (7Z,10Z,13Z,16Z,19Z)-docosapentaenoyl-CoA [endoplasmic reticulum] + L-carnitine [endoplasmic reticulum] + 7.21501e-06 prot_P43155 [peroxisome] → (7Z,10Z,13Z,16Z,19Z)-docosapentaenoylcarnitine [endoplasmic reticulum] + CoA [endoplasmic reticulum]. (No1), no gene assigned.
- (7Z,10Z,13Z,16Z,19Z)-docosapentaenoylcarnitine [endoplasmic reticulum] + CoA [endoplasmic reticulum] + 7.21501e-06 prot_P43155 [peroxisome] → (7Z,10Z,13Z,16Z,19Z)-docosapentaenoyl-CoA [endoplasmic reticulum] + L-carnitine [endoplasmic reticulum]. (reversible) (No1), no gene assigned.
- (4Z,7Z,10Z,13Z,16Z,19Z)-docosahexaenoyl-CoA [endoplasmic reticulum] + L-carnitine [endoplasmic reticulum] + 7.21501e-06 prot_P43155 [peroxisome] → CoA [endoplasmic reticulum] + docosahexaenoylcarnitine [endoplasmic reticulum]. (No1), no gene assigned.
- CoA [endoplasmic reticulum] + docosahexaenoylcarnitine [endoplasmic reticulum] + 7.21501e-06 prot_P43155 [peroxisome] → (4Z,7Z,10Z,13Z,16Z,19Z)-docosahexaenoyl-CoA [endoplasmic reticulum] + L-carnitine [endoplasmic reticulum]. (reversible) (No1), no gene assigned.
- (11Z,14Z,17Z)-eicosatrienoyl-CoA [endoplasmic reticulum] + L-carnitine [endoplasmic reticulum] + 7.21501e-06 prot_P43155 [peroxisome] → (11Z,14Z,17Z)-eicosatrienoylcarnitine [endoplasmic reticulum] + CoA [endoplasmic reticulum]. (No1), no gene assigned.
- (11Z,14Z,17Z)-eicosatrienoylcarnitine [endoplasmic reticulum] + CoA [endoplasmic reticulum] + 7.21501e-06 prot_P43155 [peroxisome] → (11Z,14Z,17Z)-eicosatrienoyl-CoA [endoplasmic reticulum] + L-carnitine [endoplasmic reticulum]. (reversible) (No1), no gene assigned.
- 13,16,19-docosatrienoyl-CoA [endoplasmic reticulum] + L-carnitine [endoplasmic reticulum] + 7.21501e-06 prot_P43155 [peroxisome] → 13,16,19-docosatrienoylcarnitine [endoplasmic reticulum] + CoA [endoplasmic reticulum]. (No1), no gene assigned.
- 13,16,19-docosatrienoylcarnitine [endoplasmic reticulum] + CoA [endoplasmic reticulum] + 7.21501e-06 prot_P43155 [peroxisome] → 13,16,19-docosatrienoyl-CoA [endoplasmic reticulum] + L-carnitine [endoplasmic reticulum]. (reversible) (No1), no gene assigned.
- 10,13,16,19-docosatetraenoyl-CoA [endoplasmic reticulum] + L-carnitine [endoplasmic reticulum] + 7.21501e-06 prot_P43155 [peroxisome] → 10,13,16,19-docosatetraenoylcarnitine [endoplasmic reticulum] + CoA [endoplasmic reticulum]. (No1), no gene assigned.
- 10,13,16,19-docosatetraenoylcarnitine [endoplasmic reticulum] + CoA [endoplasmic reticulum] + 7.21501e-06 prot_P43155 [peroxisome] → 10,13,16,19-docosatetraenoyl-CoA [endoplasmic reticulum] + L-carnitine [endoplasmic reticulum]. (reversible) (No1), no gene assigned.
- 12,15,18,21-tetracosatetraenoyl-CoA [endoplasmic reticulum] + L-carnitine [endoplasmic reticulum] + 7.21501e-06 prot_P43155 [peroxisome] → 12,15,18,21-tetracosatetraenoylcarnitine [endoplasmic reticulum] + CoA [endoplasmic reticulum]. (No1), no gene assigned.
- 12,15,18,21-tetracosatetraenoylcarnitine [endoplasmic reticulum] + CoA [endoplasmic reticulum] + 7.21501e-06 prot_P43155 [peroxisome] → 12,15,18,21-tetracosatetraenoyl-CoA [endoplasmic reticulum] + L-carnitine [endoplasmic reticulum]. (reversible) (No1), no gene assigned.
- (7Z,10Z,13Z,16Z)-docosatetraenoyl-CoA [endoplasmic reticulum] + L-carnitine [endoplasmic reticulum] + 7.21501e-06 prot_P43155 [peroxisome] → CoA [endoplasmic reticulum] + ocosatetraenoylcarnitine [endoplasmic reticulum]. (No1), no gene assigned.
- CoA [endoplasmic reticulum] + ocosatetraenoylcarnitine [endoplasmic reticulum] + 7.21501e-06 prot_P43155 [peroxisome] → (7Z,10Z,13Z,16Z)-docosatetraenoyl-CoA [endoplasmic reticulum] + L-carnitine [endoplasmic reticulum]. (reversible) (No1), no gene assigned.
- (4Z,7Z,10Z,13Z,16Z)-docosapentaenoyl-CoA [endoplasmic reticulum] + L-carnitine [endoplasmic reticulum] + 7.21501e-06 prot_P43155 [peroxisome] → (4Z,7Z,10Z,13Z,16Z)-docosapentaenoylcarnitine [endoplasmic reticulum] + CoA [endoplasmic reticulum]. (No1), no gene assigned.
- (4Z,7Z,10Z,13Z,16Z)-docosapentaenoylcarnitine [endoplasmic reticulum] + CoA [endoplasmic reticulum] + 7.21501e-06 prot_P43155 [peroxisome] → (4Z,7Z,10Z,13Z,16Z)-docosapentaenoyl-CoA [endoplasmic reticulum] + L-carnitine [endoplasmic reticulum]. (reversible) (No1), no gene assigned.
- (11Z,14Z)-eicosadienoyl-CoA [endoplasmic reticulum] + L-carnitine [endoplasmic reticulum] + 7.21501e-06 prot_P43155 [peroxisome] → CoA [endoplasmic reticulum] + eicosadienoylcarnitine [endoplasmic reticulum]. (No1), no gene assigned.
- CoA [endoplasmic reticulum] + eicosadienoylcarnitine [endoplasmic reticulum] + 7.21501e-06 prot_P43155 [peroxisome] → (11Z,14Z)-eicosadienoyl-CoA [endoplasmic reticulum] + L-carnitine [endoplasmic reticulum]. (reversible) (No1), no gene assigned.
- (13Z,16Z)-docosadienoyl-CoA [endoplasmic reticulum] + L-carnitine [endoplasmic reticulum] + 7.21501e-06 prot_P43155 [peroxisome] → (13Z,16Z)-docosadienoylcarnitine [endoplasmic reticulum] + CoA [endoplasmic reticulum]. (No1), no gene assigned.
- (13Z,16Z)-docosadienoylcarnitine [endoplasmic reticulum] + CoA [endoplasmic reticulum] + 7.21501e-06 prot_P43155 [peroxisome] → (13Z,16Z)-docosadienoyl-CoA [endoplasmic reticulum] + L-carnitine [endoplasmic reticulum]. (reversible) (No1), no gene assigned.
- 10,13,16-docosatrienoyl-CoA [endoplasmic reticulum] + L-carnitine [endoplasmic reticulum] + 7.21501e-06 prot_P43155 [peroxisome] → 10,13,16-docosatrienoylcarnitine [endoplasmic reticulum] + CoA [endoplasmic reticulum]. (No1), no gene assigned.
- 10,13,16-docosatrienoylcarnitine [endoplasmic reticulum] + CoA [endoplasmic reticulum] + 7.21501e-06 prot_P43155 [peroxisome] → 10,13,16-docosatrienoyl-CoA [endoplasmic reticulum] + L-carnitine [endoplasmic reticulum]. (reversible) (No1), no gene assigned.
- (15Z)-tetracosenoyl-CoA [endoplasmic reticulum] + L-carnitine [endoplasmic reticulum] + 7.21501e-06 prot_P43155 [peroxisome] → (15Z)-tetracosenoylcarnitine [endoplasmic reticulum] + CoA [endoplasmic reticulum]. (No1), no gene assigned.
- (15Z)-tetracosenoylcarnitine [endoplasmic reticulum] + CoA [endoplasmic reticulum] + 7.21501e-06 prot_P43155 [peroxisome] → (15Z)-tetracosenoyl-CoA [endoplasmic reticulum] + L-carnitine [endoplasmic reticulum]. (reversible) (No1), no gene assigned.
- (9Z,12Z,15Z,18Z,21Z)-tetracosapentaenoyl-CoA [endoplasmic reticulum] + L-carnitine [endoplasmic reticulum] + 7.21501e-06 prot_P43155 [peroxisome] → (9Z,12Z,15Z,18Z,21Z)-tetracosapentaenoylcarnitine [endoplasmic reticulum] + CoA [endoplasmic reticulum]. (No1), no gene assigned.
- (9Z,12Z,15Z,18Z,21Z)-tetracosapentaenoylcarnitine [endoplasmic reticulum] + CoA [endoplasmic reticulum] + 7.21501e-06 prot_P43155 [peroxisome] → (9Z,12Z,15Z,18Z,21Z)-tetracosapentaenoyl-CoA [endoplasmic reticulum] + L-carnitine [endoplasmic reticulum]. (reversible) (No1), no gene assigned.
- (9Z,12Z,15Z,18Z)-tetracosatetraenoyl-CoA [endoplasmic reticulum] + L-carnitine [endoplasmic reticulum] + 7.21501e-06 prot_P43155 [peroxisome] → (9Z,12Z,15Z,18Z)-tetracosatetraenoylcarnitine [endoplasmic reticulum] + CoA [endoplasmic reticulum]. (No1), no gene assigned.
- (9Z,12Z,15Z,18Z)-tetracosatetraenoylcarnitine [endoplasmic reticulum] + CoA [endoplasmic reticulum] + 7.21501e-06 prot_P43155 [peroxisome] → (9Z,12Z,15Z,18Z)-tetracosatetraenoyl-CoA [endoplasmic reticulum] + L-carnitine [endoplasmic reticulum]. (reversible) (No1), no gene assigned.
- (6Z,9Z,12Z,15Z,18Z)-tetracosapentaenoyl-CoA [endoplasmic reticulum] + L-carnitine [endoplasmic reticulum] + 7.21501e-06 prot_P43155 [peroxisome] → (6Z,9Z,12Z,15Z,18Z)-tetracosapentaenoylcarnitine [endoplasmic reticulum] + CoA [endoplasmic reticulum]. (No1), no gene assigned.
- (6Z,9Z,12Z,15Z,18Z)-tetracosapentaenoylcarnitine [endoplasmic reticulum] + CoA [endoplasmic reticulum] + 7.21501e-06 prot_P43155 [peroxisome] → (6Z,9Z,12Z,15Z,18Z)-tetracosapentaenoyl-CoA [endoplasmic reticulum] + L-carnitine [endoplasmic reticulum]. (reversible) (No1), no gene assigned.
- (6Z,9Z,12Z,15Z,18Z,21Z)-tetracosahexaenoyl-CoA [endoplasmic reticulum] + L-carnitine [endoplasmic reticulum] + 7.21501e-06 prot_P43155 [peroxisome] → (6Z,9Z,12Z,15Z,18Z,21Z)-tetracosahexaenoylcarnitine [endoplasmic reticulum] + CoA [endoplasmic reticulum]. (No1), no gene assigned.
- (6Z,9Z,12Z,15Z,18Z,21Z)-tetracosahexaenoylcarnitine [endoplasmic reticulum] + CoA [endoplasmic reticulum] + 7.21501e-06 prot_P43155 [peroxisome] → (6Z,9Z,12Z,15Z,18Z,21Z)-tetracosahexaenoyl-CoA [endoplasmic reticulum] + L-carnitine [endoplasmic reticulum]. (reversible) (No1), no gene assigned.
- acetyl-CoA [endoplasmic reticulum] + L-carnitine [endoplasmic reticulum] + 7.21501e-06 prot_P43155 [peroxisome] → CoA [endoplasmic reticulum] + O-acetylcarnitine [endoplasmic reticulum]. (reversible) (No1), no gene assigned.
- CoA [endoplasmic reticulum] + O-acetylcarnitine [endoplasmic reticulum] + 7.21501e-06 prot_P43155 [peroxisome] → acetyl-CoA [endoplasmic reticulum] + L-carnitine [endoplasmic reticulum]. (No1), no gene assigned.
- L-carnitine [endoplasmic reticulum] + malonyl-CoA [endoplasmic reticulum] + 7.21501e-06 prot_P43155 [peroxisome] → CoA [endoplasmic reticulum] + malonyl-carnitin [endoplasmic reticulum]. (reversible) (No1), no gene assigned.
- CoA [endoplasmic reticulum] + malonyl-carnitin [endoplasmic reticulum] + 7.21501e-06 prot_P43155 [peroxisome] → L-carnitine [endoplasmic reticulum] + malonyl-CoA [endoplasmic reticulum]. (No1), no gene assigned.
- lauroyl-CoA [endoplasmic reticulum] + L-carnitine [endoplasmic reticulum] + 7.21501e-06 prot_P43155 [peroxisome] → CoA [endoplasmic reticulum] + dodecanoylcarnitine [endoplasmic reticulum]. (reversible) (No1), no gene assigned.
- CoA [endoplasmic reticulum] + dodecanoylcarnitine [endoplasmic reticulum] + 7.21501e-06 prot_P43155 [peroxisome] → lauroyl-CoA [endoplasmic reticulum] + L-carnitine [endoplasmic reticulum]. (No1), no gene assigned.
- L-carnitine [endoplasmic reticulum] + tridecanoyl-CoA [endoplasmic reticulum] + 7.21501e-06 prot_P43155 [peroxisome] → CoA [endoplasmic reticulum] + tridecanoylcarnitine [endoplasmic reticulum]. (reversible) (No1), no gene assigned.
- CoA [endoplasmic reticulum] + tridecanoylcarnitine [endoplasmic reticulum] + 7.21501e-06 prot_P43155 [peroxisome] → L-carnitine [endoplasmic reticulum] + tridecanoyl-CoA [endoplasmic reticulum]. (No1), no gene assigned.
- L-carnitine [endoplasmic reticulum] + myristoyl-CoA [endoplasmic reticulum] + 7.21501e-06 prot_P43155 [peroxisome] → CoA [endoplasmic reticulum] + tetradecanoylcarnitine [endoplasmic reticulum]. (reversible) (No1), no gene assigned.
- CoA [endoplasmic reticulum] + tetradecanoylcarnitine [endoplasmic reticulum] + 7.21501e-06 prot_P43155 [peroxisome] → L-carnitine [endoplasmic reticulum] + myristoyl-CoA [endoplasmic reticulum]. (No1), no gene assigned.
- L-carnitine [endoplasmic reticulum] + pentadecanoyl-CoA [endoplasmic reticulum] + 7.21501e-06 prot_P43155 [peroxisome] → CoA [endoplasmic reticulum] + pentadecanoylcarnitine [endoplasmic reticulum]. (reversible) (No1), no gene assigned.
- CoA [endoplasmic reticulum] + pentadecanoylcarnitine [endoplasmic reticulum] + 7.21501e-06 prot_P43155 [peroxisome] → L-carnitine [endoplasmic reticulum] + pentadecanoyl-CoA [endoplasmic reticulum]. (No1), no gene assigned.
- L-carnitine [endoplasmic reticulum] + palmitoyl-CoA [endoplasmic reticulum] + 7.21501e-06 prot_P43155 [peroxisome] → CoA [endoplasmic reticulum] + L-palmitoylcarnitine [endoplasmic reticulum]. (reversible) (No1), no gene assigned.
- CoA [endoplasmic reticulum] + L-palmitoylcarnitine [endoplasmic reticulum] + 7.21501e-06 prot_P43155 [peroxisome] → L-carnitine [endoplasmic reticulum] + palmitoyl-CoA [endoplasmic reticulum]. (No1), no gene assigned.
- L-carnitine [endoplasmic reticulum] + palmitoleoyl-CoA [endoplasmic reticulum] + 7.21501e-06 prot_P43155 [peroxisome] → CoA [endoplasmic reticulum] + palmitoleoyl-carnitine [endoplasmic reticulum]. (reversible) (No1), no gene assigned.
- CoA [endoplasmic reticulum] + palmitoleoyl-carnitine [endoplasmic reticulum] + 7.21501e-06 prot_P43155 [peroxisome] → L-carnitine [endoplasmic reticulum] + palmitoleoyl-CoA [endoplasmic reticulum]. (No1), no gene assigned.
- heptadecanoyl-CoA [endoplasmic reticulum] + L-carnitine [endoplasmic reticulum] + 7.21501e-06 prot_P43155 [peroxisome] → CoA [endoplasmic reticulum] + heptadecanoylcarnitine [endoplasmic reticulum]. (reversible) (No1), no gene assigned.
- CoA [endoplasmic reticulum] + heptadecanoylcarnitine [endoplasmic reticulum] + 7.21501e-06 prot_P43155 [peroxisome] → heptadecanoyl-CoA [endoplasmic reticulum] + L-carnitine [endoplasmic reticulum]. (No1), no gene assigned.
- L-carnitine [endoplasmic reticulum] + stearoyl-CoA [endoplasmic reticulum] + 7.21501e-06 prot_P43155 [peroxisome] → CoA [endoplasmic reticulum] + stearoylcarnitine [endoplasmic reticulum]. (reversible) (No1), no gene assigned.
- CoA [endoplasmic reticulum] + stearoylcarnitine [endoplasmic reticulum] + 7.21501e-06 prot_P43155 [peroxisome] → L-carnitine [endoplasmic reticulum] + stearoyl-CoA [endoplasmic reticulum]. (No1), no gene assigned.
- cis-vaccenoyl-CoA [endoplasmic reticulum] + L-carnitine [endoplasmic reticulum] + 7.21501e-06 prot_P43155 [peroxisome] → CoA [endoplasmic reticulum] + octadecenoylcarnitine(7) [endoplasmic reticulum]. (reversible) (No1), no gene assigned.
- CoA [endoplasmic reticulum] + octadecenoylcarnitine(7) [endoplasmic reticulum] + 7.21501e-06 prot_P43155 [peroxisome] → cis-vaccenoyl-CoA [endoplasmic reticulum] + L-carnitine [endoplasmic reticulum]. (No1), no gene assigned.
- L-carnitine [endoplasmic reticulum] + oleoyl-CoA [endoplasmic reticulum] + 7.21501e-06 prot_P43155 [peroxisome] → CoA [endoplasmic reticulum] + L-oleoylcarnitine [endoplasmic reticulum]. (reversible) (No1), no gene assigned.
- CoA [endoplasmic reticulum] + L-oleoylcarnitine [endoplasmic reticulum] + 7.21501e-06 prot_P43155 [peroxisome] → L-carnitine [endoplasmic reticulum] + oleoyl-CoA [endoplasmic reticulum]. (No1), no gene assigned.
- L-carnitine [endoplasmic reticulum] + nonadecanoyl-CoA [endoplasmic reticulum] + 7.21501e-06 prot_P43155 [peroxisome] → CoA [endoplasmic reticulum] + nonadecanoylcarnitine [endoplasmic reticulum]. (reversible) (No1), no gene assigned.
- CoA [endoplasmic reticulum] + nonadecanoylcarnitine [endoplasmic reticulum] + 7.21501e-06 prot_P43155 [peroxisome] → L-carnitine [endoplasmic reticulum] + nonadecanoyl-CoA [endoplasmic reticulum]. (No1), no gene assigned.
- eicosanoyl-CoA [endoplasmic reticulum] + L-carnitine [endoplasmic reticulum] + 7.21501e-06 prot_P43155 [peroxisome] → CoA [endoplasmic reticulum] + eicosanoylcarnitine [endoplasmic reticulum]. (reversible) (No1), no gene assigned.
- CoA [endoplasmic reticulum] + eicosanoylcarnitine [endoplasmic reticulum] + 7.21501e-06 prot_P43155 [peroxisome] → eicosanoyl-CoA [endoplasmic reticulum] + L-carnitine [endoplasmic reticulum]. (No1), no gene assigned.
- heneicosanoyl-CoA [endoplasmic reticulum] + L-carnitine [endoplasmic reticulum] + 7.21501e-06 prot_P43155 [peroxisome] → CoA [endoplasmic reticulum] + heneicosanoylcarnitine [endoplasmic reticulum]. (reversible) (No1), no gene assigned.
- CoA [endoplasmic reticulum] + heneicosanoylcarnitine [endoplasmic reticulum] + 7.21501e-06 prot_P43155 [peroxisome] → heneicosanoyl-CoA [endoplasmic reticulum] + L-carnitine [endoplasmic reticulum]. (No1), no gene assigned.
- docosanoyl-CoA [endoplasmic reticulum] + L-carnitine [endoplasmic reticulum] + 7.21501e-06 prot_P43155 [peroxisome] → CoA [endoplasmic reticulum] + docosanoylcarnitine [endoplasmic reticulum]. (reversible) (No1), no gene assigned.
- CoA [endoplasmic reticulum] + docosanoylcarnitine [endoplasmic reticulum] + 7.21501e-06 prot_P43155 [peroxisome] → docosanoyl-CoA [endoplasmic reticulum] + L-carnitine [endoplasmic reticulum]. (No1), no gene assigned.
- L-carnitine [endoplasmic reticulum] + linolenoyl-CoA [endoplasmic reticulum] + 7.21501e-06 prot_P43155 [peroxisome] → CoA [endoplasmic reticulum] + octadecatrienoylcarnitine [endoplasmic reticulum]. (reversible) (No1), no gene assigned.
- CoA [endoplasmic reticulum] + octadecatrienoylcarnitine [endoplasmic reticulum] + 7.21501e-06 prot_P43155 [peroxisome] → L-carnitine [endoplasmic reticulum] + linolenoyl-CoA [endoplasmic reticulum]. (No1), no gene assigned.
- L-carnitine [endoplasmic reticulum] + linoleoyl-CoA [endoplasmic reticulum] + 7.21501e-06 prot_P43155 [peroxisome] → CoA [endoplasmic reticulum] + linoleic-carnitine [endoplasmic reticulum]. (reversible) (No1), no gene assigned.
- CoA [endoplasmic reticulum] + linoleic-carnitine [endoplasmic reticulum] + 7.21501e-06 prot_P43155 [peroxisome] → L-carnitine [endoplasmic reticulum] + linoleoyl-CoA [endoplasmic reticulum]. (No1), no gene assigned.
- gamma-linolenoyl-CoA [endoplasmic reticulum] + L-carnitine [endoplasmic reticulum] + 7.21501e-06 prot_P43155 [peroxisome] → CoA [endoplasmic reticulum] + gamma-linolenoylcarnitine [endoplasmic reticulum]. (reversible) (No1), no gene assigned.
- CoA [endoplasmic reticulum] + gamma-linolenoylcarnitine [endoplasmic reticulum] + 7.21501e-06 prot_P43155 [peroxisome] → gamma-linolenoyl-CoA [endoplasmic reticulum] + L-carnitine [endoplasmic reticulum]. (No1), no gene assigned.
- dihomo-gamma-linolenoyl-CoA [endoplasmic reticulum] + L-carnitine [endoplasmic reticulum] + 7.21501e-06 prot_P43155 [peroxisome] → CoA [endoplasmic reticulum] + eicosatrienoylcarnitine [endoplasmic reticulum]. (reversible) (No1), no gene assigned.
- CoA [endoplasmic reticulum] + eicosatrienoylcarnitine [endoplasmic reticulum] + 7.21501e-06 prot_P43155 [peroxisome] → dihomo-gamma-linolenoyl-CoA [endoplasmic reticulum] + L-carnitine [endoplasmic reticulum]. (No1), no gene assigned.
- arachidonyl-CoA [endoplasmic reticulum] + L-carnitine [endoplasmic reticulum] + 7.21501e-06 prot_P43155 [peroxisome] → arachidonyl-carnitine [endoplasmic reticulum] + CoA [endoplasmic reticulum]. (reversible) (No1), no gene assigned.
- arachidonyl-carnitine [endoplasmic reticulum] + CoA [endoplasmic reticulum] + 7.21501e-06 prot_P43155 [peroxisome] → arachidonyl-CoA [endoplasmic reticulum] + L-carnitine [endoplasmic reticulum]. (No1), no gene assigned.
- L-carnitine [endoplasmic reticulum] + tricosanoyl-CoA [endoplasmic reticulum] + 7.21501e-06 prot_P43155 [peroxisome] → CoA [endoplasmic reticulum] + tricosanoylcarnitine [endoplasmic reticulum]. (reversible) (No1), no gene assigned.
- CoA [endoplasmic reticulum] + tricosanoylcarnitine [endoplasmic reticulum] + 7.21501e-06 prot_P43155 [peroxisome] → L-carnitine [endoplasmic reticulum] + tricosanoyl-CoA [endoplasmic reticulum]. (No1), no gene assigned.
- L-carnitine [endoplasmic reticulum] + tetracosanoyl-CoA [endoplasmic reticulum] + 7.21501e-06 prot_P43155 [peroxisome] → CoA [endoplasmic reticulum] + tetracosanoylcarnitine [endoplasmic reticulum]. (reversible) (No1), no gene assigned.